# Glycine, serine and threonine metabolism - Klebsiella sp. PCX
KEGG pathway klx00260
Organism: Klebsiella sp. PCX (Prokaryotes > Bacteria > Enterobacteria > Klebsiella)
Derived from the reference map by orthology, which does not show that the pathway is active here.
Only part of this genome's gene assignments is listed here.
Class: Metabolism > Amino acid metabolism

Threonine biosynthesis, aspartate => homoserine => threonine (module M00018, complete in this genome):
1. L-Aspartate => 4-Phospho-L-aspartate. ATP + L-Aspartate <=> ADP + 4-Phospho-L-aspartate (R00480, EC 2.7.2.4). Catalysed by aspartate kinase: lysC (GQR96_01285); bifunctional aspartokinase / homoserine dehydrogenase 1: thrA (GQR96_03480).
2. 4-Phospho-L-aspartate => L-Aspartate 4-semialdehyde. L-Aspartate 4-semialdehyde + Orthophosphate + NADP+ <=> 4-Phospho-L-aspartate + NADPH + H+ (R02291, EC 1.2.1.11). Catalysed by aspartate-semialdehyde dehydrogenase: asd (GQR96_12315), asd (GQR96_23090).
3. L-Aspartate 4-semialdehyde <=> L-Homoserine. L-Homoserine + NAD+ <=> L-Aspartate 4-semialdehyde + NADH + H+ (R01773, EC 1.1.1.3). Catalysed by bifunctional aspartokinase / homoserine dehydrogenase 1: thrA. Alternatively: L-Homoserine + NADP+ <=> L-Aspartate 4-semialdehyde + NADPH + H+ (R01775, EC 1.1.1.3). Catalysed by bifunctional aspartokinase / homoserine dehydrogenase 1: thrA.
4. L-Homoserine => O-Phospho-L-homoserine. ATP + L-Homoserine <=> ADP + O-Phospho-L-homoserine (R01771, EC 2.7.1.39). Catalysed by homoserine kinase: thrB (GQR96_03485).
5. O-Phospho-L-homoserine => L-Threonine. O-Phospho-L-homoserine + H2O <=> L-Threonine + Orthophosphate (R01466, EC 4.2.3.1). Catalysed by threonine synthase: thrC (GQR96_03490).

Betaine biosynthesis, choline => betaine (module M00555, complete in this genome):
1. Choline => Betaine aldehyde. Choline + Acceptor <=> Betaine aldehyde + Reduced acceptor (R01025, EC 1.1.99.1). Catalysed by choline dehydrogenase: betA (GQR96_06565).
2. Betaine aldehyde => Betaine. Betaine aldehyde + NAD+ + H2O <=> Betaine + NADH + 2 H+ (R02565, EC 1.2.1.8). Catalysed by betaine-aldehyde dehydrogenase: betB (GQR96_06570). Alternatively: Betaine aldehyde + NADP+ + H2O <=> Betaine + NADPH + 2 H+ (R02566, EC 1.2.1.8). Catalysed by betaine-aldehyde dehydrogenase: betB.

Glycine cleavage system (module M00621, complete in this genome):
1. Glycine + Lipoylprotein <=> [Protein]-S8-aminomethyldihydrolipoyllysine + CO2 (R03425, EC 1.4.4.2). Catalysed by glycine cleavage system P protein (glycine dehydrogenase): gcvP (GQR96_20740).
2. [Protein]-S8-aminomethyldihydrolipoyllysine + Tetrahydrofolate <=> Dihydrolipoylprotein + 5,10-Methylenetetrahydrofolate + Ammonia (R04125, EC 2.1.2.10). Catalysed by glycine cleavage system T protein (aminomethyltransferase): gcvT (GQR96_20750).
3. Dihydrolipoylprotein => Lipoylprotein. Dihydrolipoylprotein + NAD+ <=> Lipoylprotein + NADH + H+ (R03815, EC 1.8.1.4). Catalysed by dihydrolipoyl dehydrogenase: lpdA (GQR96_04070), lpdA (GQR96_04835).
4. From the substrate of step 2: Glycine + Tetrahydrofolate => Ammonia + 5,10-Methylenetetrahydrofolate. Glycine + Tetrahydrofolate + NAD+ <=> 5,10-Methylenetetrahydrofolate + Ammonia + CO2 + NADH + H+ (R01221, EC 1.4.1.27). Catalysed by glycine cleavage system P protein (glycine dehydrogenase): gcvP; dihydrolipoyl dehydrogenase: lpdA; glycine cleavage system T protein (aminomethyltransferase): gcvT; glycine cleavage system H protein: gcvH (GQR96_20745).

Serine biosynthesis, glycerate-3P => serine (module M00020, partly present):
1. 3-Phospho-D-glycerate <=> 3-Phosphonooxypyruvate. Reaction R01513.
2. 3-Phosphonooxypyruvate <=> O-Phospho-L-serine. O-Phospho-L-serine + 2-Oxoglutarate <=> 3-Phosphonooxypyruvate + L-Glutamate (R04173, EC 2.6.1.52). Catalysed by phosphoserine aminotransferase: serC (GQR96_08365).
3. O-Phospho-L-serine => L-Serine. O-Phospho-L-serine + H2O <=> L-Serine + Orthophosphate (R00582, EC 3.1.3.3). Catalysed by phosphoserine phosphatase: serB (GQR96_03395).

Further reactions:
- L-Aspartate 4-semialdehyde => L-2,4-Diaminobutanoate. L-Glutamate + L-Aspartate 4-semialdehyde <=> 2-Oxoglutarate + L-2,4-Diaminobutanoate (R06977, EC 2.6.1.76). Catalysed by diaminobutyrate-2-oxoglutarate transaminase: GQR96_12510.
- L-Serine => Pyruvate. L-Serine <=> Pyruvate + Ammonia (R00220, EC 4.3.1.19). Catalysed by threonine dehydratase: ilvA (GQR96_00625), tdcB (GQR96_14955).
- L-Serine + L-Homocysteine => L-Cystathionine. L-Serine + L-Homocysteine <=> L-Cystathionine + H2O (R01290, EC 4.2.1.22). Catalysed by cystathionine beta-synthase: GQR96_21080.
- L-Threonine <=> Glycine. L-Threonine <=> Glycine + Acetaldehyde (R00751, EC 4.1.2.48). Catalysed by threonine aldolase: ltaE (GQR96_08205).
- Glycine <=> L-2-Amino-3-oxobutanoic acid. Acetyl-CoA + Glycine <=> CoA + L-2-Amino-3-oxobutanoic acid (R00371, EC 2.3.1.29). Catalysed by glycine C-acetyltransferase: kbl (GQR96_23935).
- Aminoacetone => Methylglyoxal. Aminoacetone + H2O + Oxygen <=> Methylglyoxal + Ammonia + Hydrogen peroxide (R02529, EC 1.4.3.21). Catalysed by primary-amine oxidase: tynA (GQR96_10765).
- Glycine <=> L-Allothreonine. L-Allothreonine <=> Glycine + Acetaldehyde (R06171, EC 4.1.2.48). Catalysed by threonine aldolase: ltaE.
- L-Allothreonine => L-2-Amino-3-oxobutanoic acid. L-Allothreonine + NADP+ <=> L-2-Amino-3-oxobutanoic acid + NADPH + H+ (R10851, EC 1.1.1.381). Catalysed by 3-hydroxy acid dehydrogenase / malonic semialdehyde reductase: ydfG (GQR96_11435).
- L-Threonine => 2-Oxobutanoate. L-Threonine <=> 2-Oxobutanoate + Ammonia (R00996, EC 4.3.1.19). Catalysed by threonine dehydratase: ilvA, tdcB.
- L-Threonine => L-2-Amino-3-oxobutanoic acid. L-Threonine + NAD+ <=> L-2-Amino-3-oxobutanoic acid + NADH + H+ (R01465, EC 1.1.1.103). Catalysed by threonine 3-dehydrogenase: tdh (GQR96_23930).
- D-Serine <=> Pyruvate. D-Serine <=> Pyruvate + Ammonia (R00221, EC 4.3.1.18). Catalysed by D-serine dehydratase: dsdA (GQR96_24525).
- L-Serine => L-Cysteine. L-Serine + Hydrogen sulfide <=> L-Cysteine + H2O (R00891, EC 4.2.1.22). Catalysed by cystathionine beta-synthase: GQR96_21080.
- L-Serine => Phosphatidylserine. CDP-diacylglycerol + L-Serine <=> CMP + Phosphatidylserine (R01800, EC 2.7.8.8). Catalysed by CDP-diacylglycerol---serine O-phosphatidyltransferase: pssA (GQR96_18455).
- L-Serine => L-Tryptophan. L-Serine + Indoleglycerol phosphate <=> L-Tryptophan + D-Glyceraldehyde 3-phosphate + H2O (R02722, EC 4.2.1.20). Catalysed by tryptophan synthase alpha chain: trpA (GQR96_10085); tryptophan synthase beta chain: trpB (GQR96_10090).
- D-Glycerate <=> Hydroxypyruvate. D-Glycerate + NAD+ <=> Hydroxypyruvate + NADH + H+ (R01388, EC 1.1.1.81). Catalysed by glyoxylate/hydroxypyruvate/2-ketogluconate reductase: ghrB (GQR96_23690).
- D-Glycerate <=> Hydroxypyruvate. D-Glycerate + NADP+ <=> Hydroxypyruvate + NADPH + H+ (R01392, EC 1.1.1.79, 1.1.1.81). Catalysed by glyoxylate/hydroxypyruvate/2-ketogluconate reductase: ghrB.
- 2-Phospho-D-glycerate <=> 3-Phospho-D-glycerate (R01518, EC 5.4.2.11, 5.4.2.12). Catalysed by 2,3-bisphosphoglycerate-dependent phosphoglycerate mutase: gpmA (GQR96_07490); 2,3-bisphosphoglycerate-independent phosphoglycerate mutase: gpmM (GQR96_23910); 2,3-bisphosphoglycerate-dependent phosphoglycerate mutase: gpmB (GQR96_03430).

Modules complete in this genome:
- Threonine biosynthesis, aspartate => homoserine => threonine (M00018)
- Betaine biosynthesis, choline => betaine (M00555)
- Glycine cleavage system (M00621)
